# beta-Alanine metabolism - Priestia megaterium DSM 319
KEGG pathway bmd00410
Organism: Priestia megaterium DSM 319 (Prokaryotes > Bacteria > Bacilli > Priestia)
Projected from a reference pathway through KEGG orthologs, so not all of it need apply to this organism.
Class: Metabolism > Metabolism of other amino acids

## Reactions
- 3-Oxopropanoate => Acetyl-CoA. 3-Oxopropanoate + CoA + NAD+ <=> Acetyl-CoA + CO2 + NADH + H+ (R00705, EC 1.2.1.18, 1.2.1.27). Catalysed by malonate-semialdehyde dehydrogenase (acetylating) / methylmalonate-semialdehyde dehydrogenase: mmsA (BMD_0493), mmsA (BMD_1655), mmsA (BMD_3463), mmsA (BMD_4404).
- 3-Oxopropanoate => Acetyl-CoA. 3-Oxopropanoate + CoA + NADP+ <=> Acetyl-CoA + CO2 + NADPH + H+ (R00706, EC 1.2.1.18). Catalysed by malonate-semialdehyde dehydrogenase (acetylating) / methylmalonate-semialdehyde dehydrogenase: mmsA.
- beta-Alanine <=> 3-Oxopropanoate. beta-Alanine + 2-Oxoglutarate <=> 3-Oxopropanoate + L-Glutamate (R00908, EC 2.6.1.19). Catalysed by 4-aminobutyrate aminotransferase: BMD_0945, BMD_1076, BMD_2335; 4-aminobutyrate aminotransferase / (S)-3-amino-2-methylpropionate transaminase / 5-aminovalerate transaminase: gabT (BMD_4063).
- beta-Alanine => Pantothenate. ATP + (R)-Pantoate + beta-Alanine <=> AMP + Diphosphate + Pantothenate (R02473, EC 6.3.2.1). Catalysed by pantoate--beta-alanine ligase: panC (BMD_1372).
- L-Aspartate => beta-Alanine. L-Aspartate <=> beta-Alanine + CO2 (R00489, EC 4.1.1.11, 4.1.1.15). Catalysed by aspartate 1-decarboxylase: panD (BMD_1373); glutamate decarboxylase: BMD_2444.
- 5,6-Dihydrouracil <=> Uracil. 5,6-Dihydrouracil + NAD+ <=> Uracil + NADH + H+ (R00977, EC 1.3.1.1). Catalysed by dihydropyrimidine dehydrogenase (NAD+) subunit PreT: BMD_4410; dihydropyrimidine dehydrogenase (NAD+) subunit PreA: BMD_4409.
- 5,6-Dihydrouracil <=> 3-Ureidopropionate. 5,6-Dihydrouracil + H2O <=> 3-Ureidopropionate (R02269, EC 3.5.2.2). Catalysed by dihydropyrimidinase: hydA (BMD_4408).
- 3-Aminopropanal => beta-Alanine. 3-Aminopropanal + NAD+ + H2O <=> beta-Alanine + NADH + H+ (R00904, EC 1.2.1.3). Catalysed by aldehyde dehydrogenase (NAD+): BMD_1546, BMD_2096, BMD_3376.
- 4-Aminobutyraldehyde => 4-Aminobutanoate. 4-Aminobutyraldehyde + NAD+ + H2O <=> 4-Aminobutanoate + NADH + H+ (R02549, EC 1.2.1.3). Catalysed by aldehyde dehydrogenase (NAD+): BMD_1546, BMD_2096, BMD_3376.
